Citrate cycle (TCA cycle) in Blautia hansenii DSM 20583
Subsystem of . (ModelSEED/MicrobiomeNotebooks), a genome-scale metabolic model of Blautia hansenii DSM 20583. It holds 8 reactions and 6 genes.
The model file names no subsystems; reactions are grouped by the subsystem or pathway that their identifiers have in BiGG, VMH, KEGG or MetaCyc, so a group may be only a fragment of its pathway.

1. (S)-malate:NAD+ oxidoreductase (rxn00248_c0), EC 1.1.1.299, 1.1.1.37
   NAD + L-Malate <-> NADH + Oxaloacetate + H+  (cytosol)
   Genes: KPMKPI_01885

2. acetyl-CoA:oxaloacetate C-acetyltransferase (thioester-hydrolysing) (rxn00256_c0), EC 2.3.3.1, 2.3.3.16, 2.3.3.3
   H2O + Acetyl-CoA + Oxaloacetate -> CoA + H+ + Citrate  (cytosol)
   Genes: KPMKPI_11635

3. citrate hydro-lyase (cis-aconitate-forming) (rxn00974_c0), EC 4.2.1.3, 4.2.1.4
   Citrate <-> H2O + cis-Aconitate  (cytosol)
   Genes: KPMKPI_01930

4. isocitrate hydro-lyase (cis-aconitate-forming) (rxn01388_c0), EC 4.2.1.3
   Isocitrate <-> H2O + cis-Aconitate  (cytosol)
   Genes: KPMKPI_01930

5. (S)-malate hydro-lyase (fumarate-forming) (rxn00799_c0), EC 4.2.1.2
   L-Malate <-> H2O + Fumarate  (cytosol)
   Genes: KPMKPI_11230 or KPMKPI_11235

6. Isocitrate:NADP+ oxidoreductase (decarboxylating) (rxn01387_c0), EC 1.1.1.42
   NADP + Isocitrate <-> NADPH + H+ + Oxalosuccinate  (cytosol)
   Genes: KPMKPI_07430

7. oxalosuccinate carboxy-lyase (2-oxoglutarate-forming) (rxn00199_c0), EC 1.1.1.42, 4.1.1.-
   H+ + Oxalosuccinate -> CO2 + 2-Oxoglutarate  (cytosol)
   Genes: KPMKPI_07430

8. Succinate:CoA ligase (IDP-forming) (rxn00520_c0), EC 6.2.1.4
   CoA + Succinate + ITP -> Phosphate + Succinyl-CoA + IDP  (cytosol)